modelSCE_HSA (edkerk/pcSecYeastSpecies): Reactions with no subsystem (part 2 of 132)
Organism: Saccharomyces cerevisiae S288C
21267 reactions and 874 genes.

234. isoleucine transaminase (r_0663_fwd)
   2-oxoglutarate + L-isoleucine → L-glutamate + (S)-3-methyl-2-oxopentanoate  (cytoplasm)
   Genes: BAT2 [YJR148W]

235. 3-methyl-2-oxopentanoate decarboxylase (r_0064_1)
   H+ + (S)-3-methyl-2-oxopentanoate → CO2 + 2-methylbutanal  (cytoplasm)
   Genes: THI3 [YDL080C]

236. aldehyde dehydrogenase (2-methylbutanol, NAD) (r_0166_1)
   H+ + NADH + 2-methylbutanal → NAD + 2-methylbutanol  (cytoplasm)
   Genes: ADH5 [YBR145W]

237. aldehyde dehydrogenase (2-methylbutanol, NAD) (r_0166_2)
   H+ + NADH + 2-methylbutanal → NAD + 2-methylbutanol  (cytoplasm)
   Genes: SFA1 [YDL168W]

238. aldehyde dehydrogenase (2-methylbutanol, NAD) (r_0166_3)
   H+ + NADH + 2-methylbutanal → NAD + 2-methylbutanol  (cytoplasm)
   Genes: ADH1 [YOL086C]

239. aldehyde dehydrogenase (2-methylbutanol, NADP) (r_0168_1)
   H+ + NADPH + 2-methylbutanal → NADP(+) + 2-methylbutanol  (cytoplasm)
   Genes: ADH7 [YCR105W]

240. succinate-semialdehyde dehydrogenase (NADP) (r_1023)
   H2O + NADP(+) + succinic semialdehyde → 2 H+ + NADPH + succinate  (cytoplasm)
   Genes: UGA2 [YBR006W]

241. soluble fumarate reductase (r_0455_rvs)
   FAD + succinate → fumarate + FADH2  (cytoplasm)
   Genes: FRD1 [YEL047C]

242. soluble fumarate reductase (r_0455_fwd)
   fumarate + FADH2 → FAD + succinate  (cytoplasm)
   Genes: FRD1 [YEL047C]

243. O-succinylhomoserine lyase (L-cysteine) (r_0815_1_rvs)
   H+ + L-cystathionine + succinate → L-cysteine + O-succinyl-L-homoserine  (cytoplasm)
   Genes: HSU1 [YLL058W]

244. cystathionine gamma-synthase (r_0311)
   L-cysteine + O-acetyl-L-homoserine → H+ + acetate + L-cystathionine  (cytoplasm)
   Genes: STR2 [YJR130C]

245. cystathionine b-lyase (r_0308_2)
   H2O + L-cystathionine → pyruvate + ammonium + L-homocysteine  (cytoplasm)
   Genes: STR3 [YGL184C]

246. homocysteine S-methyltransferase (r_0544_2)
   S-adenosyl-L-methionine + L-homocysteine → H+ + L-methionine + S-adenosyl-L-homocysteine  (cytoplasm)
   Genes: SAM4 [YPL273W]

247. L-methionine:oxidized-thioredoxin S-oxidoreductase (r_4202_fwd)
   H2O + L-methionine + TRX1 disulphide → TRX1 + L-Methionine S-oxide  (cytoplasm)
   Genes: YKL069W

248. hydrogen peroxide reductase (thioredoxin) (r_0550_2)
   hydrogen peroxide + TRX1 → 2 H2O + TRX1 disulphide  (cytoplasm)
   Genes: TSA2 [YDR453C] and TRX1 [YLR043C]

249. thioredoxin reductase (NADPH) (r_1038_2)
   H+ + NADPH + TRX1 disulphide → NADP(+) + TRX1  (cytoplasm)
   Genes: TRR1 [YDR353W] and TRX1 [YLR043C]

250. NADPH2:quinone oxidoreductase (r_4158_rvs)
   NADP(+) + 2 1,4-benzosemiquinone → H+ + NADPH + 2 quinone  (cytoplasm)
   Genes: ZTA1 [YBR046C]

251. NADPH2:quinone oxidoreductase (r_4158_fwd)
   H+ + NADPH + 2 quinone → NADP(+) + 2 1,4-benzosemiquinone  (cytoplasm)
   Genes: ZTA1 [YBR046C]

252. Benzil reductase ((S)-benzoin forming) IRC24 (EC 1.1.1.320) (Increased recombination centers protein 24) (r_4198_fwd)
   NADP(+) + (S)-benzoin → H+ + NADPH + benzil  (cytoplasm)
   Genes: IRC24 [YIR036C]

253. Benzil reductase ((S)-benzoin forming) IRC24 (EC 1.1.1.320) (Increased recombination centers protein 24) (r_4198_rvs)
   H+ + NADPH + benzil → NADP(+) + (S)-benzoin  (cytoplasm)
   Genes: IRC24 [YIR036C]

254. 4-Aminobutyraldehyde:NAD+ oxidoreductase (r_4292_fwd)
   H2O + NADP(+) + 4-aminobutanal → 2 H+ + NADPH + gamma-aminobutyrate  (cytoplasm)
   Genes: HFD1 [YMR110C]

255. 4-Aminobutyraldehyde:NAD+ oxidoreductase (r_4292_rvs)
   2 H+ + NADPH + gamma-aminobutyrate → H2O + NADP(+) + 4-aminobutanal  (cytoplasm)
   Genes: HFD1 [YMR110C]

256. 4-aminobutanal:NAD+ 1-oxidoreductase; 4-aminobutyraldehyde:NAD+ oxidoreductase (r_4293)
   NAD + H2O + 4-aminobutanal → 2 H+ + NADH + gamma-aminobutyrate  (cytoplasm)
   Genes: HFD1 [YMR110C]

257. Pyridoxine:NADP+ 4-oxidoreductase (r_4330_fwd)
   NADP(+) + pyridoxine → H+ + NADPH + pyridoxal  (cytoplasm)
   Genes: YPR127W

258. pyridoxal oxidase (r_0953)
   2 H2O + ammonium + 0.5 oxygen + pyridoxal → 2 hydrogen peroxide + pyridoxamine  (cytoplasm)
   Genes: PDX3 [YBR035C]

259. pyridoxamine kinase (r_2026)
   ATP + pyridoxamine → H+ + ADP + pyridoxamine 5'-phosphate  (cytoplasm)

260. pyridoxamine 5'-phosphate oxidase (r_0954)
   H2O + oxygen + pyridoxamine 5'-phosphate → ammonium + hydrogen peroxide + pyridoxal 5'-phosphate  (cytoplasm)
   Genes: PDX3 [YBR035C]

261. pyridoxine 5'-phosphate oxidase (r_0955_rvs)
   hydrogen peroxide + pyridoxal 5'-phosphate → oxygen + pyridoxine 5'-phosphate  (cytoplasm)
   Genes: PDX3 [YBR035C]

262. pyridoxine 5'-phosphate oxidase (r_0955_fwd)
   oxygen + pyridoxine 5'-phosphate → hydrogen peroxide + pyridoxal 5'-phosphate  (cytoplasm)
   Genes: PDX3 [YBR035C]

263. D-ribose 5-phosphate,D-glyceraldehyde 3-phosphate pyridoxal 5-phosphate-lyase (glutamine-hydrolyzing) (r_4211_1_rvs)
   H+ + 3 H2O + phosphate + L-glutamate + pyridoxal 5'-phosphate → L-glutamine + glyceraldehyde 3-phosphate + aldehydo-D-ribose 5-phosphate  (cytoplasm)
   Genes: SNO3 [YFL060C] Closed in the default model.

264. glyceraldehyde-3-phosphate dehydrogenase (r_0486_1_fwd)
   NAD + phosphate + glyceraldehyde 3-phosphate → H+ + NADH + 1,3-bisphospho-D-glycerate  (cytoplasm)
   Genes: TDH3 [YGR192C]

265. diphosphoglyceromutase (r_0356_fwd)
   1,3-bisphospho-D-glycerate → H+ + 2,3-bisphospho-D-glyceric acid  (cytoplasm)
   Genes: GPM1 [YKL152C]

266. diphosphoglyceromutase (r_0356_rvs)
   H+ + 2,3-bisphospho-D-glyceric acid → 1,3-bisphospho-D-glycerate  (cytoplasm)
   Genes: GPM1 [YKL152C]

267. glyceraldehyde-3-phosphate dehydrogenase (r_0486_1_rvs)
   H+ + NADH + 1,3-bisphospho-D-glycerate → NAD + phosphate + glyceraldehyde 3-phosphate  (cytoplasm)
   Genes: TDH3 [YGR192C]

268. glyceraldehyde-3-phosphate dehydrogenase (r_0486_2_fwd)
   NAD + phosphate + glyceraldehyde 3-phosphate → H+ + NADH + 1,3-bisphospho-D-glycerate  (cytoplasm)
   Genes: TDH1 [YJL052W]

269. glyceraldehyde-3-phosphate dehydrogenase (r_0486_2_rvs)
   H+ + NADH + 1,3-bisphospho-D-glycerate → NAD + phosphate + glyceraldehyde 3-phosphate  (cytoplasm)
   Genes: TDH1 [YJL052W]

270. glyceraldehyde-3-phosphate dehydrogenase (r_0486_3_fwd)
   NAD + phosphate + glyceraldehyde 3-phosphate → H+ + NADH + 1,3-bisphospho-D-glycerate  (cytoplasm)
   Genes: TDH2 [YJR009C]

271. glyceraldehyde-3-phosphate dehydrogenase (r_0486_3_rvs)
   H+ + NADH + 1,3-bisphospho-D-glycerate → NAD + phosphate + glyceraldehyde 3-phosphate  (cytoplasm)
   Genes: TDH2 [YJR009C]

272. transaldolase (r_1048_1_fwd)
   glyceraldehyde 3-phosphate + sedoheptulose 7-phosphate → D-erythrose 4-phosphate + D-fructose 6-phosphate  (cytoplasm)
   Genes: NQM1 [YGR043C]

273. 3-deoxy-D-arabino-heptulosonate 7-phosphate synthetase (r_0042_1)
   H2O + D-erythrose 4-phosphate + phosphoenolpyruvate → phosphate + 7-phospho-2-dehydro-3-deoxy-D-arabino-heptonic acid  (cytoplasm)
   Genes: ARO4 [YBR249C]

274. 3-dehydroquinate synthase (r_0040)
   7-phospho-2-dehydro-3-deoxy-D-arabino-heptonic acid → phosphate + 3-dehydroquinate  (cytoplasm)
   Genes: ARO1 [YDR127W]

275. 3-dehydroquinate dehydratase (r_0039)
   3-dehydroquinate → H2O + 3-dehydroshikimate  (cytoplasm)
   Genes: ARO1 [YDR127W]

276. shikimate dehydrogenase (r_0996)
   H+ + NADPH + 3-dehydroshikimate → NADP(+) + shikimate  (cytoplasm)
   Genes: ARO1 [YDR127W]

277. Xylitol:NADP+ 4-oxidoreductase (L-xylulose-forming) (r_4490)
   H+ + NADPH + L-xylulose ⇌ NADP(+) + xylitol  (cytoplasm)

278. 3-Oxopropanoate:NADP+ oxidoreductase (decarboxylating, CoA-acetylating) (r_4574)
   NADP(+) + CoA + 3-oxopropanoate → NADPH + acetyl-CoA + CO2  (cytoplasm)

279. alcohol acetyltransferase (isoamyl alcohol) (r_0160_2)
   acetyl-CoA + isoamylol → CoA + isoamyl acetate  (cytoplasm)
   Genes: ATF1 [YOR377W]

280. alcohol acetyltransferase (isobutyl alcohol) (r_0161_1)
   acetyl-CoA + isobutanol → CoA + isobutyl acetate  (cytoplasm)
   Genes: ATF2 [YGR177C]

281. isobutyl acetate-hydrolyzing esterase (r_0657)
   H2O + isobutyl acetate → H+ + acetate + isobutanol  (cytoplasm)
   Genes: IAH1 [YOR126C]

282. alcohol acetyltransferase (isobutyl alcohol) (r_0161_2)
   acetyl-CoA + isobutanol → CoA + isobutyl acetate  (cytoplasm)
   Genes: ATF1 [YOR377W]

283. alcohol acetyltransferase (phenylethanol alcohol) (r_0162_1)
   acetyl-CoA + 2-phenylethanol → CoA + phenethyl acetate  (cytoplasm)
   Genes: ATF2 [YGR177C]

284. alcohol acetyltransferase (phenylethanol alcohol) (r_0162_2)
   acetyl-CoA + 2-phenylethanol → CoA + phenethyl acetate  (cytoplasm)
   Genes: ATF1 [YOR377W]

285. carnitine O-acetyltransferase (r_0252_1)
   acetyl-CoA + (R)-carnitine → CoA + O-acetylcarnitine  (cytoplasm)
   Genes: YAT1 [YAR035W]

286. carnitine O-acetyltransferase (r_0252_2)
   acetyl-CoA + (R)-carnitine → CoA + O-acetylcarnitine  (cytoplasm)
   Genes: YAT2 [YER024W]

287. homoserine O-trans-acetylase (r_0549)
   acetyl-CoA + L-homoserine → CoA + O-acetyl-L-homoserine  (cytoplasm)
   Genes: MET2 [YNL277W]

288. O-acetylhomoserine (thiol)-lyase (r_0812)
   O-acetyl-L-homoserine + methanethiol → H+ + L-methionine + acetate  (cytoplasm)
   Genes: MET17 [YLR303W]

289. O-acetylhomoserine (thiol)-lyase (r_0813)
   O-acetyl-L-homoserine + hydrogen sulfide → H+ + L-homocysteine + acetate  (cytoplasm)
   Genes: MET17 [YLR303W]

290. O4-succinyl-L-homoserine:hydrogen sulfide S-(3-amino-3-carboxypropyl)transferase; O-succinyl-L-homoserine succinate-lyase (adding hydrogen sulfide) (r_4484_1_rvs)
   L-homocysteine + succinate → hydrogen sulfide + O-succinyl-L-homoserine  (cytoplasm)
   Genes: STR2 [YJR130C]

291. cysteine synthase (r_0312)
   hydrogen sulfide + O-acetyl-L-serine → H+ + acetate + L-cysteine  (cytoplasm)
   Genes: MET17 [YLR303W]

292. cysteinyl-tRNA synthetase (r_0313)
   ATP + L-cysteine + tRNA(Cys) → AMP + diphosphate + Cys-tRNA(Cys)  (cytoplasm)
   Genes: CRS1 [YNL247W]

293. r_Q0085_peptide_translation
   1042 H2O + 521 ATP + 521 GTP + 15 Ala-tRNA(Ala) + 4 Arg-tRNA(Arg) + 14 Asn-tRNA(Asn) + 4 Asp-tRNA(Asp) + Cys-tRNA(Cys) + 5 Gln-tRNA(Gln) + 4 Glu-tRNA(Glu) + 17 Gly-tRNA(Gly) + 4 His-tRNA(His) + 34 Ile-tRNA(Ile) + 46 Leu-tRNA(Leu) + 5 Lys-tRNA(Lys) + 12 Met-tRNA(Met) + 22 Phe-tRNA(Phe) + 8 Pro-tRNA(Pro) + 18 Ser-tRNA(Ser) + 18 Thr-tRNA(Thr) + 5 Trp-tRNA(Trp) + 11 Tyr-tRNA(Tyr) + 13 Val-tRNA(Val) → 1042 H+ + 1042 phosphate + 521 ADP + 521 GDP + 15 tRNA(Ala) + 4 tRNA(Arg) + 14 tRNA(Asn) + 4 tRNA(Asp) + tRNA(Cys) + 5 tRNA(Gln) + 4 tRNA(Glu) + 17 tRNA(Gly) + 4 tRNA(His) + 34 tRNA(Ile) + 46 tRNA(Leu) + 5 tRNA(Lys) + 12 tRNA(Met) + 22 tRNA(Phe) + 8 tRNA(Pro) + 18 tRNA(Ser) + 18 tRNA(Thr) + 5 tRNA(Trp) + 11 tRNA(Tyr) + 13 tRNA(Val) + Q0085_peptide  (cytoplasm)

294. arginyl-tRNA synthetase (r_0209)
   ATP + L-arginine + tRNA(Arg) → AMP + diphosphate + Arg-tRNA(Arg)  (cytoplasm)
   Genes: YDR341C

295. L-arginyl-tRNA(Arg):protein arginyltransferase (r_4239_fwd)
   Arg-tRNA(Arg) + Protein → H+ + tRNA(Arg) + L-Arginyl-protein  (cytoplasm)
   Genes: ATE1 [YGL017W]

296. L-arginyl-tRNA(Arg):protein arginyltransferase (r_4239_rvs)
   H+ + tRNA(Arg) + L-Arginyl-protein → Arg-tRNA(Arg) + Protein  (cytoplasm)
   Genes: ATE1 [YGL017W]

297. r_Q0080_peptide_translation
   198 H2O + 99 ATP + 99 GTP + 2 Arg-tRNA(Arg) + Asn-tRNA(Asn) + 3 Gln-tRNA(Gln) + Gly-tRNA(Gly) + 4 Ile-tRNA(Ile) + 12 Leu-tRNA(Leu) + Lys-tRNA(Lys) + 5 Met-tRNA(Met) + 7 Phe-tRNA(Phe) + 3 Pro-tRNA(Pro) + 3 Ser-tRNA(Ser) + 2 Thr-tRNA(Thr) + 3 Tyr-tRNA(Tyr) + 2 Val-tRNA(Val) → 198 H+ + 198 phosphate + 99 ADP + 99 GDP + 2 tRNA(Arg) + tRNA(Asn) + 3 tRNA(Gln) + tRNA(Gly) + 4 tRNA(Ile) + 12 tRNA(Leu) + tRNA(Lys) + 5 tRNA(Met) + 7 tRNA(Phe) + 3 tRNA(Pro) + 3 tRNA(Ser) + 2 tRNA(Thr) + 3 tRNA(Tyr) + 2 tRNA(Val) + Q0080_peptide  (cytoplasm)

298. Asparaginyl-tRNA synthetase (r_0212)
   ATP + L-asparagine + tRNA(Asn) → AMP + diphosphate + Asn-tRNA(Asn)  (cytoplasm)
   Genes: DED81 [YHR019C]

299. r_Q0105_peptide_translation
   1546 H2O + 773 ATP + 773 GTP + 22 Ala-tRNA(Ala) + 11 Arg-tRNA(Arg) + 20 Asn-tRNA(Asn) + 8 Asp-tRNA(Asp) + 4 Cys-tRNA(Cys) + 6 Gln-tRNA(Gln) + 5 Glu-tRNA(Glu) + 25 Gly-tRNA(Gly) + 13 His-tRNA(His) + 40 Ile-tRNA(Ile) + 43 Leu-tRNA(Leu) + 7 Lys-tRNA(Lys) + 18 Met-tRNA(Met) + 36 Phe-tRNA(Phe) + 19 Pro-tRNA(Pro) + 28 Ser-tRNA(Ser) + 16 Thr-tRNA(Thr) + 7 Trp-tRNA(Trp) + 21 Tyr-tRNA(Tyr) + 37 Val-tRNA(Val) → 1546 H+ + 1546 phosphate + 773 ADP + 773 GDP + 22 tRNA(Ala) + 11 tRNA(Arg) + 20 tRNA(Asn) + 8 tRNA(Asp) + 4 tRNA(Cys) + 6 tRNA(Gln) + 5 tRNA(Glu) + 25 tRNA(Gly) + 13 tRNA(His) + 40 tRNA(Ile) + 43 tRNA(Leu) + 7 tRNA(Lys) + 18 tRNA(Met) + 36 tRNA(Phe) + 19 tRNA(Pro) + 28 tRNA(Ser) + 16 tRNA(Thr) + 7 tRNA(Trp) + 21 tRNA(Tyr) + 37 tRNA(Val) + Q0105_peptide  (cytoplasm)

300. Aspartyl-tRNA synthetase (r_0220)
   ATP + L-aspartate + tRNA(Asp) → AMP + diphosphate + Asp-tRNA(Asp)  (cytoplasm)
   Genes: DPS1 [YLL018C]

301. r_Q0130_peptide_translation
   310 H2O + 155 ATP + 155 GTP + 10 Ala-tRNA(Ala) + Arg-tRNA(Arg) + 2 Asn-tRNA(Asn) + Asp-tRNA(Asp) + Cys-tRNA(Cys) + Gln-tRNA(Gln) + Glu-tRNA(Glu) + 10 Gly-tRNA(Gly) + 9 Ile-tRNA(Ile) + 12 Leu-tRNA(Leu) + 2 Lys-tRNA(Lys) + 4 Met-tRNA(Met) + 6 Phe-tRNA(Phe) + 2 Pro-tRNA(Pro) + 5 Ser-tRNA(Ser) + 3 Thr-tRNA(Thr) + Tyr-tRNA(Tyr) + 6 Val-tRNA(Val) → 310 H+ + 310 phosphate + 155 ADP + 155 GDP + 10 tRNA(Ala) + tRNA(Arg) + 2 tRNA(Asn) + tRNA(Asp) + tRNA(Cys) + tRNA(Gln) + tRNA(Glu) + 10 tRNA(Gly) + 9 tRNA(Ile) + 12 tRNA(Leu) + 2 tRNA(Lys) + 4 tRNA(Met) + 6 tRNA(Phe) + 2 tRNA(Pro) + 5 tRNA(Ser) + 3 tRNA(Thr) + tRNA(Tyr) + 6 tRNA(Val) + Q0130_peptide  (cytoplasm)

302. glutaminyl-tRNA synthetase (r_0478)
   L-glutamine + ATP + tRNA(Gln) → AMP + diphosphate + Gln-tRNA(Gln)  (cytoplasm)
   Genes: GLN4 [YOR168W]

303. r_Q0250_peptide_translation
   1010 H2O + 505 ATP + 505 GTP + 15 Ala-tRNA(Ala) + 5 Arg-tRNA(Arg) + 8 Asn-tRNA(Asn) + 14 Asp-tRNA(Asp) + 4 Cys-tRNA(Cys) + 9 Gln-tRNA(Gln) + 16 Glu-tRNA(Glu) + 12 Gly-tRNA(Gly) + 5 His-tRNA(His) + 26 Ile-tRNA(Ile) + 29 Leu-tRNA(Leu) + 8 Lys-tRNA(Lys) + 9 Met-tRNA(Met) + 12 Phe-tRNA(Phe) + 13 Pro-tRNA(Pro) + 13 Ser-tRNA(Ser) + 16 Thr-tRNA(Thr) + 5 Trp-tRNA(Trp) + 14 Tyr-tRNA(Tyr) + 19 Val-tRNA(Val) → 1010 H+ + 1010 phosphate + 505 ADP + 505 GDP + 15 tRNA(Ala) + 5 tRNA(Arg) + 8 tRNA(Asn) + 14 tRNA(Asp) + 4 tRNA(Cys) + 9 tRNA(Gln) + 16 tRNA(Glu) + 12 tRNA(Gly) + 5 tRNA(His) + 26 tRNA(Ile) + 29 tRNA(Leu) + 8 tRNA(Lys) + 9 tRNA(Met) + 12 tRNA(Phe) + 13 tRNA(Pro) + 13 tRNA(Ser) + 16 tRNA(Thr) + 5 tRNA(Trp) + 14 tRNA(Tyr) + 19 tRNA(Val) + Q0250_peptide  (cytoplasm)

304. glutamyl-tRNA synthetase (r_0479)
   L-glutamate + ATP + tRNA(Glu) → AMP + diphosphate + Glu-tRNA(Glu)  (cytoplasm)
   Genes: GUS1 [YGL245W]

305. r_Q0275_peptide_translation
   1082 H2O + 541 ATP + 541 GTP + 22 Ala-tRNA(Ala) + 7 Arg-tRNA(Arg) + 9 Asn-tRNA(Asn) + 5 Asp-tRNA(Asp) + 2 Cys-tRNA(Cys) + 4 Gln-tRNA(Gln) + 7 Glu-tRNA(Glu) + 19 Gly-tRNA(Gly) + 15 His-tRNA(His) + 18 Ile-tRNA(Ile) + 36 Leu-tRNA(Leu) + 2 Lys-tRNA(Lys) + 14 Met-tRNA(Met) + 16 Phe-tRNA(Phe) + 9 Pro-tRNA(Pro) + 16 Ser-tRNA(Ser) + 20 Thr-tRNA(Thr) + 9 Trp-tRNA(Trp) + 15 Tyr-tRNA(Tyr) + 25 Val-tRNA(Val) → 1082 H+ + 1082 phosphate + 541 ADP + 541 GDP + 22 tRNA(Ala) + 7 tRNA(Arg) + 9 tRNA(Asn) + 5 tRNA(Asp) + 2 tRNA(Cys) + 4 tRNA(Gln) + 7 tRNA(Glu) + 19 tRNA(Gly) + 15 tRNA(His) + 18 tRNA(Ile) + 36 tRNA(Leu) + 2 tRNA(Lys) + 14 tRNA(Met) + 16 tRNA(Phe) + 9 tRNA(Pro) + 16 tRNA(Ser) + 20 tRNA(Thr) + 9 tRNA(Trp) + 15 tRNA(Tyr) + 25 tRNA(Val) + Q0275_peptide  (cytoplasm)

306. glycyl-tRNA synthetase (r_0512_1)
   ATP + L-glycine + tRNA(Gly) → AMP + diphosphate + Gly-tRNA(Gly)  (cytoplasm)
   Genes: GRS1 [YBR121C]

307. r_YAL012W_peptide_translation
   1582 H2O + 791 ATP + 791 GTP + 41 Ala-tRNA(Ala) + 13 Arg-tRNA(Arg) + 22 Asn-tRNA(Asn) + 21 Asp-tRNA(Asp) + 15 Gln-tRNA(Gln) + 21 Glu-tRNA(Glu) + 28 Gly-tRNA(Gly) + 14 His-tRNA(His) + 24 Ile-tRNA(Ile) + 40 Leu-tRNA(Leu) + 22 Lys-tRNA(Lys) + 4 Met-tRNA(Met) + 14 Phe-tRNA(Phe) + 17 Pro-tRNA(Pro) + 29 Ser-tRNA(Ser) + 28 Thr-tRNA(Thr) + 2 Trp-tRNA(Trp) + 10 Tyr-tRNA(Tyr) + 30 Val-tRNA(Val) → 1582 H+ + 1582 phosphate + 791 ADP + 791 GDP + 41 tRNA(Ala) + 13 tRNA(Arg) + 22 tRNA(Asn) + 21 tRNA(Asp) + 15 tRNA(Gln) + 21 tRNA(Glu) + 28 tRNA(Gly) + 14 tRNA(His) + 24 tRNA(Ile) + 40 tRNA(Leu) + 22 tRNA(Lys) + 4 tRNA(Met) + 14 tRNA(Phe) + 17 tRNA(Pro) + 29 tRNA(Ser) + 28 tRNA(Thr) + 2 tRNA(Trp) + 10 tRNA(Tyr) + 30 tRNA(Val) + YAL012W_peptide  (cytoplasm)

308. YAL012W folding into c (YAL012W_folding_c)
   YAL012W_peptide → YAL012W_folding  (cytoplasm)

309. r_0310_complex_formation
   4 YAL012W_folding → r_0310_complex  (cytoplasm)

310. r_0815_3_fwd_complex_formation
   4 YAL012W_folding → r_0815_3_fwd_complex  (cytoplasm)

311. r_0815_3_rvs_complex_formation
   4 YAL012W_folding → r_0815_3_rvs_complex  (cytoplasm)

312. YAL012W Misfolding (YAL012W_misfold_c)
   YAL012W_folding → YAL012W_misfolding  (cytoplasm)

313. YAL012W Misfolding (YAL012W_degradation_misfolding_c)
   YAL012W_misfolding → YAL012W_subunit  (cytoplasm)

314. r_YAL012W_subunit_degradation
   512 H2O + 512 ATP + YAL012W_subunit → 512 H+ + 512 phosphate + 21 L-glutamate + 4 L-methionine + 41 L-alanine + 15 L-glutamine + 512 ADP + 21 L-aspartate + 28 L-glycine + 13 L-arginine + 22 L-asparagine + 29 L-serine + 14 L-histidine + 24 L-isoleucine + 17 L-proline + 28 L-threonine + 2 L-tryptophan + 10 L-tyrosine + 40 L-leucine + 22 L-lysine + 14 L-phenylalanine + 30 L-valine  (cytoplasm)

315. 8-amino-7-oxononanoate synthase (r_0094)
   L-alanine + pimeloyl-CoA → 4 H+ + CoA + CO2 + 8-amino-7-oxononanoate  (cytoplasm)

316. g-glutamyltransferase (r_0457)
   L-alanine + glutathione → L-cysteinylglycine + L-gamma-glutamyl-L-alanine  (cytoplasm)
   Genes: ECM38 [YLR299W]

317. L-cysteinylglycine dipeptidase (r_4214_fwd)
   H2O + L-cysteinylglycine → L-glycine + L-cysteine  (cytoplasm)
   Genes: DUG1 [YFR044C]

318. gamma-glutamylcysteine synthetase (r_0460)
   L-glutamate + ATP + L-cysteine → H+ + phosphate + ADP + L-gamma-glutamyl-L-cysteine  (cytoplasm)
   Genes: GSH1 [YJL101C]

319. O-succinylhomoserine lyase (L-cysteine) (r_0815_1_fwd)
   L-cysteine + O-succinyl-L-homoserine → H+ + L-cystathionine + succinate  (cytoplasm)
   Genes: HSU1 [YLL058W]

320. cystathionine g-lyase (r_0310)
   H2O + L-cystathionine → ammonium + 2-oxobutanoate + L-cysteine  (cytoplasm)
   Genes: CYS3 [YAL012W]

321. O-Succinyl-L-homoserine succinate-lyase (deaminating; 2-oxobutanoate-forming) (r_4274_1_rvs)
   H+ + ammonium + 2-oxobutanoate + succinate → H2O + O-succinyl-L-homoserine  (cytoplasm)
   Genes: HSU1 [YLL058W]

322. O-succinylhomoserine lyase (L-cysteine) (r_0815_2_fwd)
   L-cysteine + O-succinyl-L-homoserine → H+ + L-cystathionine + succinate  (cytoplasm)
   Genes: YML082W

323. O-succinylhomoserine lyase (L-cysteine) (r_0815_2_rvs)
   H+ + L-cystathionine + succinate → L-cysteine + O-succinyl-L-homoserine  (cytoplasm)
   Genes: YML082W

324. O-succinylhomoserine lyase (L-cysteine) (r_0815_3_fwd)
   L-cysteine + O-succinyl-L-homoserine → H+ + L-cystathionine + succinate  (cytoplasm)
   Genes: CYS3 [YAL012W]

325. O-succinylhomoserine lyase (L-cysteine) (r_0815_3_rvs)
   H+ + L-cystathionine + succinate → L-cysteine + O-succinyl-L-homoserine  (cytoplasm)
   Genes: CYS3 [YAL012W]

326. thiazole phosphate synthesis (ribose 5-phosphate) (r_2070)
   H+ + L-glycine + L-cysteine + O-acetyl-L-homoserine + ribose-5-phosphate → pyruvate + 3 H2O + ammonium + CO2 + gamma-aminobutyrate + acetate + 4-methyl-5-(2-phosphonooxyethyl)thiazole  (cytoplasm)

327. thiamine-phosphate diphosphorylase (r_1036)
   H+ + 4-methyl-5-(2-phosphonooxyethyl)thiazole + 4-amino-2-methyl-5-diphosphomethylpyrimidine → diphosphate + TMP  (cytoplasm)
   Genes: THI6 [YPL214C]

328. thiamin phosphatase (r_2064)
   H2O + TMP → phosphate + thiamine  (cytoplasm)
   Genes: DIA3 [YDL024C]

329. thiamine diphosphokinase (r_1034)
   ATP + thiamine → H+ + AMP + TDP  (cytoplasm)
   Genes: THI80 [YOR143C]

330. thiamine-diphosphate kinase (r_1035)
   ATP + TDP → ADP + thiamine(1+) triphosphate(4-)  (cytoplasm)
   Genes: THI80 [YOR143C]

331. cofactor pseudoreaction (r_4598)
   0.00265 NAD + 0.00015 NADH + 0.00057 NADP(+) + 0.0027 NADPH + 0.00019 CoA + 6.34e-05 THF + 1e-05 FAD + 0.00099 riboflavin + 1.2e-06 TDP + 1e-06 heme a → cofactor  (cytoplasm)

332. thiaminase (r_2065)
   H2O + thiamine → H+ + 5-(2-hydroxyethyl)-4-methylthiazole + 4-amino-5-hydroxymethyl-2-methylpyrimidine  (cytoplasm)

333. hydroxymethylpyrimidine kinase (ATP) (r_0561_1)
   ATP + 4-amino-5-hydroxymethyl-2-methylpyrimidine → H+ + ADP + 4-amino-2-methyl-5-phosphomethylpyrimidine  (cytoplasm)
   Genes: THI20 [YOL055C]

334. phosphomethylpyrimidine kinase (r_0903_1)
   ATP + 4-amino-2-methyl-5-phosphomethylpyrimidine → ADP + 4-amino-2-methyl-5-diphosphomethylpyrimidine  (cytoplasm)
   Genes: THI20 [YOL055C]

335. phosphomethylpyrimidine kinase (r_0903_2)
   ATP + 4-amino-2-methyl-5-phosphomethylpyrimidine → ADP + 4-amino-2-methyl-5-diphosphomethylpyrimidine  (cytoplasm)
   Genes: THI21 [YPL258C]

336. phosphomethylpyrimidine kinase (r_0903_3)
   ATP + 4-amino-2-methyl-5-phosphomethylpyrimidine → ADP + 4-amino-2-methyl-5-diphosphomethylpyrimidine  (cytoplasm)
   Genes: THI22 [YPR121W]

337. hydroxymethylpyrimidine kinase (ATP) (r_0561_2)
   ATP + 4-amino-5-hydroxymethyl-2-methylpyrimidine → H+ + ADP + 4-amino-2-methyl-5-phosphomethylpyrimidine  (cytoplasm)
   Genes: THI21 [YPL258C]

338. hydroxymethylpyrimidine kinase (ATP) (r_0561_3)
   ATP + 4-amino-5-hydroxymethyl-2-methylpyrimidine → H+ + ADP + 4-amino-2-methyl-5-phosphomethylpyrimidine  (cytoplasm)
   Genes: THI22 [YPR121W]

339. hydroxyethylthiazole kinase (r_0556)
   ATP + 5-(2-hydroxyethyl)-4-methylthiazole → H+ + ADP + 4-methyl-5-(2-phosphonooxyethyl)thiazole  (cytoplasm)
   Genes: THI6 [YPL214C]

340. thiamine-phosphate kinase (r_2069)
   ATP + TMP → ADP + TDP  (cytoplasm)

341. pyruvate carboxylase (r_0958_1)
   pyruvate + ATP + bicarbonate → H+ + phosphate + ADP + oxaloacetate  (cytoplasm)
   Genes: PYC2 [YBR218C]

342. malate dehydrogenase, cytoplasmic (r_0714_rvs)
   H+ + NADH + oxaloacetate → NAD + (S)-malate  (cytoplasm)
   Genes: MDH2 [YOL126C]

343. malate dehydrogenase, cytoplasmic (r_0714_fwd)
   NAD + (S)-malate → H+ + NADH + oxaloacetate  (cytoplasm)
   Genes: MDH2 [YOL126C]

344. phosphoenolpyruvate carboxykinase (r_0884)
   ATP + oxaloacetate → CO2 + phosphoenolpyruvate + ADP  (cytoplasm)
   Genes: PCK1 [YKR097W]

345. 3-deoxy-D-arabino-heptulosonate 7-phosphate synthetase (r_0042_2)
   H2O + D-erythrose 4-phosphate + phosphoenolpyruvate → phosphate + 7-phospho-2-dehydro-3-deoxy-D-arabino-heptonic acid  (cytoplasm)
   Genes: ARO3 [YDR035W]

346. 3-phosphoshikimate 1-carboxyvinyltransferase (r_0065)
   phosphoenolpyruvate + 3-phosphoshikimic acid → phosphate + 5-O-(1-carboxyvinyl)-3-phosphoshikimic acid  (cytoplasm)
   Genes: ARO1 [YDR127W]

347. chorismate synthase (r_0279)
   5-O-(1-carboxyvinyl)-3-phosphoshikimic acid → phosphate + chorismate  (cytoplasm)
   Genes: ARO2 [YGL148W]

348. 4-amino-4-deoxychorismate synthase (r_0066)
   chorismate + L-glutamine → L-glutamate + 4-amino-4-deoxychorismate  (cytoplasm)
   Genes: ABZ1 [YNR033W]

349. 4-aminobenzoate synthase (r_0067)
   4-amino-4-deoxychorismate → pyruvate + H+ + 4-aminobenzoate  (cytoplasm)
   Genes: ABZ2 [YMR289W]

350. pyruvate carboxylase (r_0958_2)
   pyruvate + ATP + bicarbonate → H+ + phosphate + ADP + oxaloacetate  (cytoplasm)
   Genes: PYC1 [YGL062W]

351. oxaloacetate carboxy-lyase (pyruvate-forming) (r_4185)
   H+ + oxaloacetate → pyruvate + CO2  (cytoplasm)
   Genes: YER010C

352. pyruvate decarboxylase (r_0959_1)
   pyruvate + H+ → CO2 + acetaldehyde  (cytoplasm)
   Genes: PDC6 [YGR087C]

353. alcohol dehydrogenase, (acetaldehyde to ethanol) (r_2115_2)
   H+ + NADH + acetaldehyde → NAD + ethanol  (cytoplasm)
   Genes: ADH1 [YOL086C]

354. alcohol dehydrogenase (ethanol to acetaldehyde) (r_0163)
   NAD + ethanol → H+ + NADH + acetaldehyde  (cytoplasm)
   Genes: ADH2 [YMR303C]

355. acetaldehyde dehydrogenase (r_2116_1)
   NAD + H2O + acetaldehyde → H+ + NADH + acetate  (cytoplasm)
   Genes: HFD1 [YMR110C]

356. acetaldehyde dehydrogenase (r_2116_2)
   NAD + H2O + acetaldehyde → H+ + NADH + acetate  (cytoplasm)
   Genes: ALD2 [YMR170C]

357. acetaldehyde dehydrogenase (r_2116_3)
   NAD + H2O + acetaldehyde → H+ + NADH + acetate  (cytoplasm)
   Genes: ALD5 [YER073W]

358. acetaldehyde dehydrogenase (r_2116_4)
   NAD + H2O + acetaldehyde → H+ + NADH + acetate  (cytoplasm)
   Genes: ALD4 [YOR374W]

359. ethylnitronate:oxygen 2-oxidoreductase (nitrite-forming) (r_4273_rvs)
   2 H+ + H2O + acetaldehyde + FMN + Nitrite → oxygen + FMNH2 + Ethylnitronate  (cytoplasm)
   Genes: YJR149W

360. FMNH2-dependent alkanesulfonate monooxygenase (r_4432)
   oxygen + FMNH2 + 2-hydroxyethane-1-sulfonate → H+ + H2O + FMN + sulphite + glycolaldehyde  (cytoplasm)

361. fumarate reductase (FMN) (r_1000_rvs)
   FMN + succinate → fumarate + FMNH2  (cytoplasm)
   Genes: FRD1 [YEL047C]

362. riboflavin-5-phosphate phosphohydrolase (r_4216_fwd)
   H2O + FMN → phosphate + riboflavin  (cytoplasm)
   Genes: DIA3 [YDL024C]

363. riboflavin-5-phosphate phosphohydrolase (r_4216_rvs)
   phosphate + riboflavin → H2O + FMN  (cytoplasm)
   Genes: DIA3 [YDL024C] Closed in the default model.

364. sulfite reductase (NADPH2) (r_1027)
   5 H+ + 3 NADPH + sulphite → 3 H2O + 3 NADP(+) + hydrogen sulfide  (cytoplasm)
   Genes: MET10 [YFR030W] and MET5 [YJR137C]

365. Hydrogen sulfide oxidation (r_4481)
   2 oxygen + hydrogen sulfide → H+ + sulphate  (cytoplasm)

366. sulfate adenylyltransferase (r_1025)
   H+ + ATP + sulphate → diphosphate + 5'-adenylyl sulfate  (cytoplasm)
   Genes: MET3 [YJR010W]

367. adenylyl-sulfate kinase (r_0154)
   ATP + 5'-adenylyl sulfate → H+ + ADP + 3'-phospho-5'-adenylyl sulfate  (cytoplasm)
   Genes: MET14 [YKL001C]

368. phosphoadenylyl-sulfate reductase (thioredoxin) (r_0883_1)
   3'-phospho-5'-adenylyl sulfate + TRX1 → 2 H+ + adenosine 3',5'-bismonophosphate + TRX1 disulphide + sulphite  (cytoplasm)
   Genes: TRX2 [YGR209C] and MET16 [YPR167C]

369. 3',5'-bisphosphate nucleotidase (r_0032)
   H2O + adenosine 3',5'-bismonophosphate → phosphate + AMP  (cytoplasm)
   Genes: MET22 [YOL064C]

370. thioredoxin reductase (NADPH) (r_1038_3)
   H+ + NADPH + TRX1 disulphide → NADP(+) + TRX1  (cytoplasm)
   Genes: TRR1 [YDR353W]

371. (R)-2,3-Dihydroxy-3-methylbutanoate:NADP+ oxidoreductase (isomerizing) (r_4576)
   NADP(+) + (R)-2,3-dihydroxy-3-methylbutanoate ⇌ H+ + NADPH + 3-hydroxy-3-methyl-2-oxobutanoate  (cytoplasm)

372. (R)-2,3-dihydroxy-3-methylbutanoate:NADP+ oxidoreductase (isomerizing) (r_4580)
   NADP(+) + (R)-2,3-dihydroxy-3-methylbutanoate ⇌ H+ + NADPH + (2S)-2-acetolactate  (cytoplasm)

373. phosphoadenylyl-sulfate reductase (thioredoxin) (r_0883_2)
   3'-phospho-5'-adenylyl sulfate + TRX1 → 2 H+ + adenosine 3',5'-bismonophosphate + TRX1 disulphide + sulphite  (cytoplasm)
   Genes: TRX1 [YLR043C] and MET16 [YPR167C]

374. ribonucleoside-triphosphate reductase (ATP) (r_0970)
   ATP + TRX1 → H2O + dATP + TRX1 disulphide  (cytoplasm)
   Genes: TRX2 [YGR209C]

375. ribonucleoside-triphosphate reductase (CTP) (r_0971)
   CTP + TRX1 → H2O + dCTP + TRX1 disulphide  (cytoplasm)
   Genes: TRX2 [YGR209C]

376. dCTP deaminase (r_0327)
   H+ + H2O + dCTP → ammonium + dUTP  (cytoplasm)
   Genes: DCD1 [YHR144C]

377. dUTP diphosphatase (r_0364_1)
   H2O + dUTP → H+ + diphosphate + dUMP  (cytoplasm)
   Genes: HAM1 [YJR069C]

378. dCMP deaminase (r_0326_rvs)
   ammonium + dUMP → H+ + H2O + dCMP  (cytoplasm)
   Genes: DCD1 [YHR144C]

379. dCMP deaminase (r_0326_fwd)
   H+ + H2O + dCMP → ammonium + dUMP  (cytoplasm)
   Genes: DCD1 [YHR144C]

380. thymidylate synthase (r_1045)
   5,10-methylenetetrahydrofolate + dUMP → dihydrofolic acid + dTMP  (cytoplasm)
   Genes: CDC21 [YOR074C]

381. dTMP kinase (r_0363)
   ATP + dTMP → ADP + dTDP  (cytoplasm)
   Genes: CDC8 [YJR057W]

382. nucleoside diphosphate kinase (r_0799)
   ATP + dTDP → ADP + dTTP  (cytoplasm)
   Genes: YNK1 [YKL067W]

383. dTTP diphosphohydrolase (r_4268)
   H2O + dTTP → H+ + diphosphate + dTMP  (cytoplasm)
   Genes: HAM1 [YJR069C]

384. 5'-nucleotidase (dTMP) (r_1617)
   H2O + dTMP → phosphate + thymidine  (cytoplasm)

385. thymidine kinase (ATP:thymidine) (r_2074)
   ATP + thymidine → H+ + ADP + dTMP  (cytoplasm)

386. uridylate kinase (dUMP) (r_1079)
   ATP + dUMP → ADP + dUDP  (cytoplasm)
   Genes: URA6 [YKL024C]

387. nucleoside diphosphate kinase (r_0803_fwd)
   ATP + dUDP → ADP + dUTP  (cytoplasm)
   Genes: YNK1 [YKL067W]

388. dUTP diphosphatase (r_0364_2)
   H2O + dUTP → H+ + diphosphate + dUMP  (cytoplasm)
   Genes: DUT1 [YBR252W]

389. 5'-nucleotidase (dUMP) (r_1618)
   H2O + dUMP → phosphate + 2'-deoxyuridine  (cytoplasm)

390. deoxyuridine kinase (ATP:deoxyuridine) (r_1734)
   ATP + 2'-deoxyuridine → H+ + ADP + dUMP  (cytoplasm)

391. nucleoside diphosphate kinase (r_0803_rvs)
   ADP + dUTP → ATP + dUDP  (cytoplasm)
   Genes: YNK1 [YKL067W]

392. 5'-nucleotidase (dCMP) (r_1615)
   H2O + dCMP → phosphate + deoxycytidine  (cytoplasm)

393. deoxycytidine deaminase (r_0329)
   H+ + H2O + deoxycytidine → ammonium + 2'-deoxyuridine  (cytoplasm)
   Genes: CDD1 [YLR245C]

394. cytidylate kinase (dCMP) (r_1704)
   ATP + dCMP ⇌ ADP + dCDP  (cytoplasm)

395. nucleoside diphosphate kinase (r_0797)
   ATP + dCDP → ADP + dCTP  (cytoplasm)
   Genes: YNK1 [YKL067W]

396. ribonucleoside-triphosphate reductase (GTP) (r_0972)
   GTP + TRX1 → H2O + TRX1 disulphide + dGTP  (cytoplasm)
   Genes: TRX2 [YGR209C]

397. nucleoside-triphosphatase (dGTP) (r_1975)
   H2O + dGTP → H+ + phosphate + dGDP  (cytoplasm)

398. deoxyguanylate kinase (dGMP:ATP) (r_0330_rvs)
   ADP + dGDP → ATP + dGMP  (cytoplasm)
   Genes: GUK1 [YDR454C]

399. deoxyguanylate kinase (dGMP:ATP) (r_0330_fwd)
   ATP + dGMP → ADP + dGDP  (cytoplasm)
   Genes: GUK1 [YDR454C]

400. nucleoside diphosphate kinase (r_0798)
   ATP + dGDP → ADP + dGTP  (cytoplasm)
   Genes: YNK1 [YKL067W]

401. 2'-Deoxyguanosine 5'-triphosphate diphosphohydrolase (r_4267)
   H2O + dGTP → H+ + diphosphate + dGMP  (cytoplasm)
   Genes: HAM1 [YJR069C]

402. 5'-nucleotidase (dGMP) (r_1616)
   H2O + dGMP → phosphate + 2'-deoxyguanosine  (cytoplasm)

403. nucleoside-diphosphatase (dGDP) (r_1974)
   H2O + dGDP → H+ + phosphate + dGMP  (cytoplasm)

404. ribonucleoside-triphosphate reductase (UTP) (r_0973)
   UTP + TRX1 → H2O + dUTP + TRX1 disulphide  (cytoplasm)
   Genes: TRX2 [YGR209C]

405. ribonucleotide reductase (r_0974_1)
   ADP + TRX1 → H2O + dADP + TRX1 disulphide  (cytoplasm)
   Genes: RNR1 [YER070W]

406. ribonucleotide reductase (r_0974_2)
   ADP + TRX1 → H2O + dADP + TRX1 disulphide  (cytoplasm)
   Genes: RNR4 [YGR180C]

407. ribonucleotide reductase (r_0974_3)
   ADP + TRX1 → H2O + dADP + TRX1 disulphide  (cytoplasm)
   Genes: RNR3 [YIL066C]

408. ribonucleotide reductase (r_0974_4)
   ADP + TRX1 → H2O + dADP + TRX1 disulphide  (cytoplasm)
   Genes: RNR2 [YJL026W]

409. ribonucleotide reductase (r_0976_1)
   CDP + TRX1 → H2O + TRX1 disulphide + dCDP  (cytoplasm)
   Genes: RNR1 [YER070W]

410. ribonucleotide reductase (r_0976_2)
   CDP + TRX1 → H2O + TRX1 disulphide + dCDP  (cytoplasm)
   Genes: RNR4 [YGR180C]

411. ribonucleotide reductase (r_0976_3)
   CDP + TRX1 → H2O + TRX1 disulphide + dCDP  (cytoplasm)
   Genes: RNR3 [YIL066C]

412. ribonucleotide reductase (r_0976_4)
   CDP + TRX1 → H2O + TRX1 disulphide + dCDP  (cytoplasm)
   Genes: RNR2 [YJL026W]

413. ribonucleotide reductase (r_0978_1)
   GDP + TRX1 → H2O + dGDP + TRX1 disulphide  (cytoplasm)
   Genes: RNR1 [YER070W]

414. ribonucleotide reductase (r_0978_2)
   GDP + TRX1 → H2O + dGDP + TRX1 disulphide  (cytoplasm)
   Genes: RNR4 [YGR180C]

415. ribonucleotide reductase (r_0978_3)
   GDP + TRX1 → H2O + dGDP + TRX1 disulphide  (cytoplasm)
   Genes: RNR3 [YIL066C]

416. ribonucleotide reductase (r_0978_4)
   GDP + TRX1 → H2O + dGDP + TRX1 disulphide  (cytoplasm)
   Genes: RNR2 [YJL026W]

417. L-methionine:thioredoxin-disulfide S-oxidoreductase (r_4186_rvs)
   TRX1 + L-methionine (S)-S-oxide → H2O + L-methionine + TRX1 disulphide  (cytoplasm)
   Genes: MXR1 [YER042W]

418. L-methionine:oxidized-thioredoxin S-oxidoreductase (r_4202_rvs)
   TRX1 + L-Methionine S-oxide → H2O + L-methionine + TRX1 disulphide  (cytoplasm)
   Genes: YKL069W

419. sulfate adenylyltransferase (ADP) (r_1026)
   H+ + ADP + sulphate → phosphate + 5'-adenylyl sulfate  (cytoplasm)
   Genes: APA1 [YCL050C]

420. ion pseudoreaction (r_4599)
   3.04e-05 iron(2+) + 0.02 sulphate + 0.00363 potassium + 0.00397 sodium + 0.00129 chloride + 0.00273 Mn(2+) + 0.000748 Zn(2+) + 0.000217 Ca(2+) + 0.00124254 Mg(2+) + 0.000659 Cu2(+) → ion  (cytoplasm)

421. O4-succinyl-L-homoserine:hydrogen sulfide S-(3-amino-3-carboxypropyl)transferase; O-succinyl-L-homoserine succinate-lyase (adding hydrogen sulfide) (r_4484_1_fwd)
   hydrogen sulfide + O-succinyl-L-homoserine → L-homocysteine + succinate  (cytoplasm)
   Genes: STR2 [YJR130C]

422. O4-succinyl-L-homoserine:hydrogen sulfide S-(3-amino-3-carboxypropyl)transferase; O-succinyl-L-homoserine succinate-lyase (adding hydrogen sulfide) (r_4484_2_rvs)
   L-homocysteine + succinate → hydrogen sulfide + O-succinyl-L-homoserine  (cytoplasm)
   Genes: HSU1 [YLL058W]

423. O4-succinyl-L-homoserine:hydrogen sulfide S-(3-amino-3-carboxypropyl)transferase; O-succinyl-L-homoserine succinate-lyase (adding hydrogen sulfide) (r_4484_2_fwd)
   hydrogen sulfide + O-succinyl-L-homoserine → L-homocysteine + succinate  (cytoplasm)
   Genes: HSU1 [YLL058W]

424. O4-succinyl-L-homoserine:hydrogen sulfide S-(3-amino-3-carboxypropyl)transferase; O-succinyl-L-homoserine succinate-lyase (adding hydrogen sulfide) (r_4484_3_rvs)
   L-homocysteine + succinate → hydrogen sulfide + O-succinyl-L-homoserine  (cytoplasm)
   Genes: YML082W

425. O4-succinyl-L-homoserine:hydrogen sulfide S-(3-amino-3-carboxypropyl)transferase; O-succinyl-L-homoserine succinate-lyase (adding hydrogen sulfide) (r_4484_3_fwd)
   hydrogen sulfide + O-succinyl-L-homoserine → L-homocysteine + succinate  (cytoplasm)
   Genes: YML082W

426. O-Succinyl-L-homoserine succinate-lyase (deaminating; 2-oxobutanoate-forming) (r_4274_2_rvs)
   H+ + ammonium + 2-oxobutanoate + succinate → H2O + O-succinyl-L-homoserine  (cytoplasm)
   Genes: YML082W

427. O-Succinyl-L-homoserine succinate-lyase (deaminating; 2-oxobutanoate-forming) (r_4274_1_fwd)
   H2O + O-succinyl-L-homoserine → H+ + ammonium + 2-oxobutanoate + succinate  (cytoplasm)
   Genes: HSU1 [YLL058W]

428. 2-aminobutanoate:2-oxoglutarate aminotransferase (r_4355)
   L-glutamate + 2-oxobutanoate ⇌ 2-oxoglutarate + 2-aminobutanoate  (cytoplasm)

429. L-erythro-4-hydroxyglutamate:2-oxoglutarate aminotransferase (r_0681)
   2-oxoglutarate + erythro-4-hydroxy-L-glutamic acid → L-glutamate + 4-hydroxy-2-oxoglutarate  (cytoplasm)
   Genes: AAT2 [YLR027C]

430. glutamate 5-kinase (r_0468)
   L-glutamate + ATP → ADP + L-gamma-glutamyl phosphate  (cytoplasm)
   Genes: PRO1 [YDR300C]

431. glutamate-5-semialdehyde dehydrogenase (r_0473)
   H+ + NADPH + L-gamma-glutamyl phosphate → phosphate + NADP(+) + L-glutamic 5-semialdehyde  (cytoplasm)
   Genes: PRO2 [YOR323C]

432. L-glutamate 5-semialdehyde dehydratase (r_1887)
   L-glutamic 5-semialdehyde ⇌ H+ + H2O + 1-pyrroline-5-carboxylate  (cytoplasm)

433. pyrroline-5-carboxylate reductase (r_0957)
   2 H+ + NADPH + 1-pyrroline-5-carboxylate → NADP(+) + L-proline  (cytoplasm)
   Genes: PRO3 [YER023W]

434. prolyl-tRNA synthetase (r_0941)
   ATP + L-proline + tRNA(Pro) → H+ + AMP + diphosphate + Pro-tRNA(Pro)  (cytoplasm)
   Genes: YHR020W

435. r_YAL022C_peptide_translation
   2074 H2O + 1037 ATP + 1037 GTP + 26 Ala-tRNA(Ala) + 18 Arg-tRNA(Arg) + 23 Asn-tRNA(Asn) + 25 Asp-tRNA(Asp) + 4 Cys-tRNA(Cys) + 12 Gln-tRNA(Gln) + 32 Glu-tRNA(Glu) + 29 Gly-tRNA(Gly) + 9 His-tRNA(His) + 44 Ile-tRNA(Ile) + 51 Leu-tRNA(Leu) + 20 Lys-tRNA(Lys) + 20 Met-tRNA(Met) + 40 Phe-tRNA(Phe) + 16 Pro-tRNA(Pro) + 48 Ser-tRNA(Ser) + 36 Thr-tRNA(Thr) + 8 Trp-tRNA(Trp) + 15 Tyr-tRNA(Tyr) + 42 Val-tRNA(Val) → 2074 H+ + 2074 phosphate + 1037 ADP + 1037 GDP + 26 tRNA(Ala) + 18 tRNA(Arg) + 23 tRNA(Asn) + 25 tRNA(Asp) + 4 tRNA(Cys) + 12 tRNA(Gln) + 32 tRNA(Glu) + 29 tRNA(Gly) + 9 tRNA(His) + 44 tRNA(Ile) + 51 tRNA(Leu) + 20 tRNA(Lys) + 20 tRNA(Met) + 40 tRNA(Phe) + 16 tRNA(Pro) + 48 tRNA(Ser) + 36 tRNA(Thr) + 8 tRNA(Trp) + 15 tRNA(Tyr) + 42 tRNA(Val) + YAL022C_peptide  (cytoplasm)

436. YAL022C_Post_translation_PSTA_sec_RAC_complex
   YAL022C_peptide → YAL022C_translocate_1  (cytoplasm)

437. YAL022C_Post_translation_PSTA_sec_Ssa1_Ydj1_Snl1_complex
   H2O + ATP + YAL022C_translocate_1 → H+ + phosphate + ADP + YAL022C_translocate_2  (cytoplasm)

438. YAL022C_Post_translation_PSTA_sec_SEC61SEC63C_complex
   YAL022C_translocate_2 → YAL022C_translocate_3  (cytoplasm)

439. glycyl-tRNA synthetase (r_0512_2)
   ATP + L-glycine + tRNA(Gly) → AMP + diphosphate + Gly-tRNA(Gly)  (cytoplasm)
   Genes: GRS2 [YPR081C]

440. r_YAL023C_peptide_translation
   3042 H2O + 1521 ATP + 1521 GTP + 45 Ala-tRNA(Ala) + 33 Arg-tRNA(Arg) + 37 Asn-tRNA(Asn) + 36 Asp-tRNA(Asp) + 11 Cys-tRNA(Cys) + 22 Gln-tRNA(Gln) + 30 Glu-tRNA(Glu) + 50 Gly-tRNA(Gly) + 21 His-tRNA(His) + 39 Ile-tRNA(Ile) + 79 Leu-tRNA(Leu) + 34 Lys-tRNA(Lys) + 25 Met-tRNA(Met) + 51 Phe-tRNA(Phe) + 35 Pro-tRNA(Pro) + 67 Ser-tRNA(Ser) + 37 Thr-tRNA(Thr) + 27 Trp-tRNA(Trp) + 34 Tyr-tRNA(Tyr) + 47 Val-tRNA(Val) → 3042 H+ + 3042 phosphate + 1521 ADP + 1521 GDP + 45 tRNA(Ala) + 33 tRNA(Arg) + 37 tRNA(Asn) + 36 tRNA(Asp) + 11 tRNA(Cys) + 22 tRNA(Gln) + 30 tRNA(Glu) + 50 tRNA(Gly) + 21 tRNA(His) + 39 tRNA(Ile) + 79 tRNA(Leu) + 34 tRNA(Lys) + 25 tRNA(Met) + 51 tRNA(Phe) + 35 tRNA(Pro) + 67 tRNA(Ser) + 37 tRNA(Thr) + 27 tRNA(Trp) + 34 tRNA(Tyr) + 47 tRNA(Val) + YAL023C_peptide  (cytoplasm)

441. YAL023C_Post_translation_PSTA_sec_RAC_complex
   YAL023C_peptide → YAL023C_translocate_1  (cytoplasm)

442. YAL023C_Post_translation_PSTA_sec_Ssa1_Ydj1_Snl1_complex
   H2O + ATP + YAL023C_translocate_1 → H+ + phosphate + ADP + YAL023C_translocate_2  (cytoplasm)

443. YAL023C_Post_translation_PSTA_sec_SEC61SEC63C_complex
   YAL023C_translocate_2 → YAL023C_translocate_3  (cytoplasm)